Nucleotide interconversion in Salmonella enterica subsp enterica serovar Mbandaka str 2009K 0807
Subsystem of AGORA2 Salmonella enterica subsp enterica serovar Mbandaka str 2009K 0807, a genome-scale metabolic model of Salmonella enterica subsp enterica serovar Mbandaka str 2009K 0807, version 2.01. It holds 85 reactions and 71 genes.

1. 2,3-Cyclic UMP 3-nucleotidohydrolase (23PDE2), EC 3.1.4.16
   2,3-cyclic UMP(1-) + H2O -> 3-UMP(2-) + H+  (cytosol)
   Genes: SEEM1958_RS21330 or SEEM1958_RS21325 or WP_001627603.1

2. 2,3-Cyclic CMP 3-nucleotidohydrolase (23PDE4), EC 3.1.4.16
   2,3-Cyclic CMP + H2O -> 3-cmp + H+  (cytosol)
   Genes: SEEM1958_RS21330 or SEEM1958_RS21325 or WP_001627603.1

3. 2,3-Cyclic AMP 3-nucleotidohydrolase (23PDE7), EC 3.1.4.16
   2,3-Cyclic AMP + H2O -> 3-AMP(2-) + H+  (cytosol)
   Genes: WP_001627603.1 or SEEM1958_RS21325 or SEEM1958_RS21330

4. 2,3-Cyclic GMP 3-nucleotidohydrolase (23PDE9), EC 3.1.4.16
   2,3-Cyclic GMP + H2O -> 3-GMP + H+  (cytosol)
   Genes: SEEM1958_RS21330 or SEEM1958_RS21325 or WP_001627603.1

5. Adenylate Kinase (ADK1), EC 2.7.4.3
   AMP + ATP <-> 2 ADP  (cytosol)
   Genes: 1235459.3.2892_17.peg

6. Adentylate Kinase (GTP) (ADK3), EC 2.7.4.10, 2.7.4.4
   AMP + GTP <-> ADP + GDP  (cytosol)
   Genes: 1235459.3.2892_17.peg

7. Adenylate Cyclase (ADNCYC), EC 4.6.1.1
   ATP -> 3,5-cyclic AMP(1-) + Diphosphate  (cytosol)
   Genes: (SEEM1958_RS03350 or WP_000281718.1 or SEEM1958_RS24200) or (SEEM1958_RS03350 or WP_000281718.1 or SEEM1958_RS24200)

8. 3, 5-Cyclic-Nucleotide Phosphodiesterase (PDE1), EC 3.1.4.17, 3.1.4.53
   3,5-cyclic AMP(1-) + H2O -> AMP + H+  (cytosol)
   Genes: SEEM1958_RS03455

9. ADPribose Diphosphatase (ADPRDP), EC 3.6.1.13
   ADPribose + H2O -> AMP + 2 H+ + alpha-D-Ribose 5-phosphate  (cytosol)
   Genes: SEEM1958_RS03445

10. AMP nucleosidase (AMPN), EC 3.2.2.4
   AMP + H2O -> Adenine + alpha-D-Ribose 5-phosphate  (cytosol)
   Genes: SEEM1958_RS09690 or WP_000428197.1

11. Purine-Nucleoside Phosphorylase (Adenosine) (PUNP1), EC 2.4.2.1
   Adenosine + phosphate <-> Adenine + alpha-D-Ribose 1-phosphate  (cytosol)
   Genes: SEEM1958_RS20555 or SEEM1958_RS07495 or (WP_001119748.1 or WP_000224865.1)

12. Purine-Nucleoside Phosphorylase (Xanthosine) (PUNP7), EC 2.4.2.-, 2.4.2.1
   phosphate + xanthosine <-> alpha-D-Ribose 1-phosphate + Xanthine  (cytosol)
   Genes: SEEM1958_RS20555 or SEEM1958_RS07495 or (WP_001119748.1 or WP_000224865.1)

13. Ap4A hydrolase (AP4AH), EC 3.6.1.41
   P(1),P(4)-bis(5-adenosyl) tetraphosphate(4-) + H2O -> 2 ADP + 2 H+  (cytosol)
   Genes: SEEM1958_RS19960

14. 3, 5-Bisphosphate Nucleotidase (BPNT), EC 3.1.3.7, 3.1.3.97
   H2O + adenosine 3,5-bismonophosphate(4-) -> AMP + phosphate  (cytosol)
   Genes: SEEM1958_RS21320 or WP_001241922.1

15. 3,5-Cyclic-nucleotide 5-nucleotidohydrolase (CNNH)
   3,5-Cyclic nucleotide + H2O <-> Nucleoside 5-phosphate  (cytosol)
   Genes: SEEM1958_RS03455

16. ATPcytidine 5-Phosphotransferase (CYTDK1), EC 2.7.1.213, 2.7.1.48
   ATP + Cytidine -> ADP + CMP + H+  (cytosol)
   Genes: SEEM1958_RS09135 or WP_000132082.1 or (SEEM1958_RS04945 or WP_023219023.1)

17. cytidine kinase (GTP) (CYTDK2), EC 2.7.1.213, 2.7.1.48
   Cytidine + GTP -> CMP + GDP + H+  (cytosol)
   Genes: SEEM1958_RS09135 or WP_000132082.1 or (WP_023219023.1 or SEEM1958_RS04945)

18. Cytidylate Kinase (CMP) (CYTK1), EC 2.7.4.14, 2.7.4.25
   ATP + CMP <-> ADP + CDP  (cytosol)
   Genes: SEEM1958_RS15480 or WP_000125007.1

19. adenylate kinase (CTP) (ADK5)
   AMP + CTP <-> ADP + CDP  (cytosol)
   Genes: 1235459.3.2892_17.peg

20. Nucleoside-Diphosphate Kinase (ATP:CDP) (NDPK3), EC 2.7.4.6
   ATP + CDP <-> ADP + CTP  (cytosol)
   Genes: SEEM1958_RS06965 or WP_000963846.1

21. dCTP deaminase (DCTPD2), EC 3.5.4.13
   CTP + H2O + H+ -> Ammonium + UTP  (cytosol)
   Genes: WP_001234783.1 or SEEM1958_RS09140

22. CTP Synthase (NH3) (CTPS1), EC 6.3.4.2
   ATP + Ammonium + UTP -> ADP + CTP + 2 H+ + phosphate  (cytosol)
   Genes: SEEM1958_RS05115 or (SEEM1958_RS02915 or WP_000207645.1)

23. ribonucleoside-triphosphate reductase (CTP) (RNTR3), EC 1.17.4.2
   CTP + Reduced thioredoxin -> dCTP + H2O + Oxidized thioredoxin  (cytosol)
   Genes: SEEM1958_RS21170

24. adenylate kinase (dCTP) (ADK8)
   AMP + dCTP <-> ADP + dCDP  (cytosol)
   Genes: 1235459.3.2892_17.peg

25. Cytidylate Kinase (dCMP) (CYTK2), EC 2.7.4.13, 2.7.4.14, 2.7.4.25
   ATP + dCMP <-> ADP + dCDP  (cytosol)
   Genes: WP_000125007.1 or SEEM1958_RS15480

26. Nucleoside-Diphosphate Kinase (ATP:dCDP) (NDPK7), EC 2.7.4.6
   ATP + dCDP <-> ADP + dCTP  (cytosol)
   Genes: SEEM1958_RS06965 or WP_000963846.1

27. dCTP deaminase (DCTPD), EC 3.5.4.13
   dCTP + H2O + H+ -> dUTP + Ammonium  (cytosol)
   Genes: SEEM1958_RS09140 or WP_001234783.1

28. adenylate kinase (dUTP) (ADK11)
   AMP + dUTP <-> ADP + dUDP  (cytosol)
   Genes: 1235459.3.2892_17.peg

29. Nucleoside-Diphosphate Kinase (ATP:dUDP) (NDPK6), EC 2.7.4.6
   ATP + dUDP <-> ADP + dUTP  (cytosol)
   Genes: SEEM1958_RS06965 or WP_000963846.1

30. ATP:dUMP Phosphotransferase (URIDK3), EC 3.2.1.18
   ATP + dUMP <-> ADP + dUDP  (cytosol)
   Genes: (SEEM1958_RS00525 or WP_023217905.1) or WP_023219163.1

31. UTPcytidine 5-phosphotransferase (CYTDK4), EC 2.7.1.48
   Cytidine + UTP -> CMP + H+ + UDP  (cytosol)
   Genes: SEEM1958_RS09135 or WP_000132082.1 or (SEEM1958_RS04945 or WP_023219023.1)

32. Nucleoside-Diphosphate Kinase (ATP:UDP) (NDPK2), EC 2.7.4.6
   ATP + UDP <-> ADP + UTP  (cytosol)
   Genes: 1235459.3.4672_16.peg

33. ribonucleoside-triphosphate reductase (UTP) (RNTR4), EC 1.17.4.2
   Reduced thioredoxin + UTP -> dUTP + H2O + Oxidized thioredoxin  (cytosol)
   Genes: SEEM1958_RS21170

34. Uridine triphosphate:AMP phosphotransferase (UTPATPT), EC 2.7.4.10
   AMP + UTP <-> ADP + UDP  (cytosol)
   Genes: 1235459.3.2892_17.peg

35. Ribonucleoside-Diphosphate Reductase (CDP) (RNDR3), EC 1.17.4.1
   CDP + Reduced thioredoxin -> dCDP + H2O + Oxidized thioredoxin  (cytosol)
   Genes: SEEM1958_RS08315 or (SEEM1958_RS05900 and SEEM1958_RS05895 and SEEM1958_RS05905) or SEEM1958_RS08320

36. Deoxyguanylate Kinase (dGMP:ATP) (DGK1), EC 2.7.4.12, 2.7.4.13, 2.7.4.8
   ATP + dGMP <-> ADP + dGDP  (cytosol)
   Genes: (SEEM1958_RS00525 or WP_023217905.1) or (SEEM1958_RS00525 or WP_023217905.1)

37. adenylate kinase (dGTP) (ADK9)
   AMP + dGTP <-> ADP + dGDP  (cytosol)
   Genes: 1235459.3.2892_17.peg

38. Nucleoside-Diphosphate Kinase (ATP:dGDP) (NDPK5), EC 2.7.4.6
   ATP + dGDP <-> ADP + dGTP  (cytosol)
   Genes: SEEM1958_RS06965 or WP_000963846.1

39. Nucleoside triphosphate tripolyhydrolase (NTPTP1), EC 3.1.5.1
   dGTP + H2O -> Deoxyguanosine + triphosphate(5-)  (cytosol)
   Genes: WP_000146450.1

40. adenylate kinase (Inorganic triphosphate) (ADK2), EC 2.7.4.3
   AMP + triphosphate(5-) <-> ADP + Diphosphate  (cytosol)
   Genes: SEEM1958_RS17740 or WP_001220237.1 or SEEM1958_RS17745

41. Deoxyuridine Kinase (ATP:Deoxyuridine) (DURIK1), EC 2.7.1.145, 2.7.1.21
   ATP + Deoxyuridine -> ADP + dUMP + H+  (cytosol)
   Genes: (WP_000068097.1 or SEEM1958_RS11520) or WP_001173663.1

42. Thymidylate Synthase (TMDS), EC 2.1.1.45
   dUMP + 5,10-Methylenetetrahydrofolate -> 7,8-Dihydrofolate + dTMP  (cytosol)
   Genes: 1235459.3.773_20.peg

43. DTMP Kinase (DTMPK), EC 2.7.4.12, 2.7.4.13, 2.7.4.9
   ATP + dTMP -> ADP + dTDP  (cytosol)
   Genes: SEEM1958_RS14600 or WP_023219163.1

44. adenylate kinase (dTTP) (ADK10)
   AMP + dTTP <-> ADP + dTDP  (cytosol)
   Genes: 1235459.3.2892_17.peg

45. Nucleoside-Diphosphate Kinase (ATP:dTDP) (NDPK4), EC 2.7.4.6
   ATP + dTDP <-> ADP + dTTP  (cytosol)
   Genes: SEEM1958_RS06965 or WP_000963846.1

46. Deoxyuridine Phosphorylase (DURIPP), EC 2.4.2.1, 2.4.2.2, 2.4.2.3, 2.4.2.4
   Deoxyuridine + phosphate <-> 2-Deoxy-D-ribose 1-phosphate + uracil  (cytosol)
   Genes: SEEM1958_RS20555 or (WP_000224865.1 or WP_001119748.1)

47. guanosine-5-triphosphate,3-diphosphate diphosphatase (GTPDPDP), EC 3.6.1.40
   Guanosine 3-diphosphate 5-triphosphate + H2O -> H+ + phosphate + Guanosine 3,5-bis(diphosphate)  (cytosol)
   Genes: SEEM1958_RS24335 or WP_001089447.1

48. guanosine-3,5-bis(diphosphate) 3-diphosphatase (PPGPPDP), EC 3.1.7.2
   H2O + Guanosine 3,5-bis(diphosphate) -> GDP + Diphosphate  (cytosol)
   Genes: SEEM1958_RS00515 or SEEM1958_RS05060

49. Inosine hydrolase (INSH), EC 3.2.2.8
   H2O + Inosine -> Hypoxanthine + D-ribose  (cytosol)
   Genes: SEEM1958_RS20155

50. Nucleoside-Diphosphate Kinase (ATP:GDP) (NDPK1), EC 2.7.4.6
   ATP + GDP <-> ADP + GTP  (cytosol)
   Genes: SEEM1958_RS06965 or WP_000963846.1

51. Nucleoside-Diphosphate Kinase (ATP:DIDP) (NDPK10), EC 2.7.4.6
   ATP + dIDP <-> ADP + dITP(4-)  (cytosol)
   Genes: WP_000963846.1

52. ATP:nucleoside-phosphate phosphotransferase (NPPH)
   ATP + Nucleoside phosphate <-> ADP + Nucleoside diphosphate  (cytosol)
   Genes: WP_023217905.1 or SEEM1958_RS00525

53. 5-Nucleotidase (dAMP) (NTD6), EC 3.1.3.5, 3.1.3.89
   dAMP(2-) + H2O -> 2-deoxyadenosine + phosphate  (cytosol)
   Genes: SEEM1958_RS23320 or SEEM1958_RS17710 or SEEM1958_RS20245

54. Deoxyadenosine Deaminase (DADA), EC 3.5.4.4
   2-deoxyadenosine + H2O + H+ -> Deoxyinosine + Ammonium  (cytosol)
   Genes: WP_023219124.1 or SEEM1958_RS13205

55. 5-Nucleotidase (AMP) (NTD7), EC 3.1.3.5
   AMP + H2O -> Adenosine + phosphate  (cytosol)
   Genes: SEEM1958_RS17710 or SEEM1958_RS23320 or SEEM1958_RS20245

56. Adenosine Kinase (ADNK1), EC 2.7.1.20, 2.7.1.74
   Adenosine + ATP -> ADP + AMP + H+  (cytosol)
   Genes: SEEM1958_RS19680 or WP_001270913.1

57. 5-Nucleotidase (dGMP) (NTD8), EC 3.1.3.5, 3.1.3.89
   dGMP + H2O -> Deoxyguanosine + phosphate  (cytosol)
   Genes: SEEM1958_RS17710 or SEEM1958_RS23320 or SEEM1958_RS20245

58. 3, 5-Cyclic-Nucleotide Phosphodiesterase (PDE4), EC 3.1.4.17, 3.1.4.35
   3,5-cyclic GMP(1-) + H2O -> GMP + H+  (cytosol)
   Genes: SEEM1958_RS03455

59. Guanylate Kinase (GMP:ATP) (GK1), EC 2.7.4.8
   ATP + GMP <-> ADP + GDP  (cytosol)
   Genes: (SEEM1958_RS00525 or WP_023217905.1) or (SEEM1958_RS00525 or WP_023217905.1)

60. guanylate kinase (GMPdATP) (GK2), EC 2.7.4.8
   dATP + GMP <-> dADP + GDP  (cytosol)
   Genes: WP_023217905.1 or SEEM1958_RS00525

61. adenylate kinase (dATP) (ADK7)
   AMP + dATP <-> ADP + dADP  (cytosol)
   Genes: 1235459.3.2892_17.peg

62. Nucleoside-Diphosphate Kinase (ATP:dADP) (NDPK8), EC 2.7.4.6
   ATP + dADP <-> ADP + dATP  (cytosol)
   Genes: SEEM1958_RS06965 or WP_000963846.1

63. ATP:AMP Phosphotransferase Ec:2.7.4.11 (r0345)
   ATP + dAMP(2-) <-> ADP + dADP  (cytosol)
   Genes: SEEM1958_RS17745 or SEEM1958_RS17740 or WP_001220237.1

64. GMP Reductase (GMPR), EC 1.7.1.7
   GMP + 2 H+ + NADPH -> IMP + NADP+ + Ammonium  (cytosol)
   Genes: 1235459.3.2325.peg

65. Adenylosuccinate Synthase (ADSS), EC 6.3.4.4
   L-aspartate + GTP + IMP -> N6-(1,2-Dicarboxyethyl)-AMP + GDP + 2 H+ + phosphate  (cytosol)
   Genes: 1235459.3.1160.peg

66. IMP Dehydrogenase (IMPD), EC 1.1.1.205
   H2O + IMP + NAD+ -> H+ + NADH + Xanthosine 5-phosphate  (cytosol)
   Genes: 1235459.3.1677_19.peg

67. GMP Synthase (GMPS2), EC 6.3.5.2
   ATP + L-glutamine + H2O + Xanthosine 5-phosphate -> AMP + L-glutamate + GMP + 2 H+ + Diphosphate  (cytosol)
   Genes: 1235459.3.1676_17.peg

68. 5-Nucleotidase (GMP) (NTD9), EC 3.1.3.5
   GMP + H2O -> Guanosine + phosphate  (cytosol)
   Genes: SEEM1958_RS17710 or SEEM1958_RS23320 or SEEM1958_RS20245

69. Guanosine ribohydrolase (GNNUC), EC 3.2.2.1
   Guanosine + H2O -> Guanine + D-ribose  (cytosol)
   Genes: SEEM1958_RS20155

70. guanosine kinase (GSNK), EC 2.7.1.73
   ATP + Guanosine -> ADP + GMP + H+  (cytosol)
   Genes: SEEM1958_RS17725

71. Guanosine Aminohydrolase (r1384), EC 3.5.4.15
   Guanosine + H2O + H+ <-> Ammonium + xanthosine  (cytosol)
   Genes: SEEM1958_RS09320

72. Xanthosine hydrolase (XTSNH), EC 3.2.2.8
   H2O + xanthosine -> D-ribose + Xanthine  (cytosol)
   Genes: SEEM1958_RS20155

73. 5-Nucleotidase (XMP) (NTD10), EC 3.1.3.5
   H2O + Xanthosine 5-phosphate -> phosphate + xanthosine  (cytosol)
   Genes: SEEM1958_RS17710 or SEEM1958_RS23320 or SEEM1958_RS20245

74. Ribonucleoside-Diphosphate Reductase (ADP) (RNDR1), EC 1.17.4.1
   ADP + Reduced thioredoxin -> dADP + H2O + Oxidized thioredoxin  (cytosol)
   Genes: SEEM1958_RS08315 or (SEEM1958_RS05905 and SEEM1958_RS05895 and SEEM1958_RS05900) or SEEM1958_RS08320

75. Ribonucleoside-Diphosphate Reductase (GDP) (RNDR2), EC 1.17.4.1
   GDP + Reduced thioredoxin -> dGDP + H2O + Oxidized thioredoxin  (cytosol)
   Genes: SEEM1958_RS08315 or (SEEM1958_RS05900 and SEEM1958_RS05895 and SEEM1958_RS05905) or SEEM1958_RS08320

76. Ribonucleoside-Diphosphate Reductase (UDP) (RNDR4), EC 1.17.4.1
   Reduced thioredoxin + UDP -> dUDP + H2O + Oxidized thioredoxin  (cytosol)
   Genes: SEEM1958_RS08315 or (SEEM1958_RS05895 and SEEM1958_RS05905 and SEEM1958_RS05900) or SEEM1958_RS08320

77. ribonucleoside-triphosphate reductase (ATP) (RNTR1), EC 1.17.4.2
   ATP + Reduced thioredoxin -> dATP + H2O + Oxidized thioredoxin  (cytosol)
   Genes: SEEM1958_RS21170

78. ribonucleoside-triphosphate reductase (GTP) (RNTR2), EC 1.17.4.2
   GTP + Reduced thioredoxin -> dGTP + H2O + Oxidized thioredoxin  (cytosol)
   Genes: SEEM1958_RS21170

79. Sulfate Adenylyltransferase (SADT), EC 2.7.7.4
   ATP + H+ + sulfate -> 5-adenylyl sulfate(2-) + Diphosphate  (cytosol)
   Genes: 1235459.3.848_10.peg or 1235459.3.849_9.peg

80. Adenylyl-Sulfate Kinase (ADSK), EC 2.7.1.25
   5-adenylyl sulfate(2-) + ATP -> ADP + H+ + Phosphoadenosine phosphosulfate  (cytosol)
   Genes: 1235459.3.850.peg

81. 3, 5-Bisphosphate Nucleotidase (Paps) (BPNT2), EC 3.1.3.7
   H2O + Phosphoadenosine phosphosulfate -> 5-adenylyl sulfate(2-) + phosphate  (cytosol)
   Genes: WP_001241922.1

82. Thymidine Kinase (ATP:Thymidine) (TMDK1), EC 2.7.1.145, 2.7.1.21
   ATP + Thymidine -> ADP + dTMP + H+  (cytosol)
   Genes: (WP_000068097.1 or SEEM1958_RS11520) or WP_001173663.1

83. UMP Kinase (UMPK), EC 2.7.4.14, 2.7.4.22, 2.7.4.4
   ATP + UMP <-> ADP + UDP  (cytosol)
   Genes: (WP_001220237.1 or SEEM1958_RS17740 or SEEM1958_RS17745) or (WP_023217905.1 or SEEM1958_RS00525)

84. ITPcytidine 5-phosphotransferase (CYTDK3), EC 2.7.4.14
   Cytidine + ITP(3-) -> CMP + H+ + IDP(3-)  (cytosol)
   Genes: (SEEM1958_RS15480 or WP_000125007.1) or (SEEM1958_RS04945 or WP_023219023.1)

85. Nucleoside-Diphosphate Kinase (ATP:IDP) (NDPK9), EC 2.7.4.6
   ATP + IDP(3-) <-> ADP + ITP(3-)  (cytosol)
   Genes: SEEM1958_RS06965 or WP_000963846.1

Genes: SEEM1958_RS21330, SEEM1958_RS21325, WP_001627603.1, 1235459.3.2892_17.peg, SEEM1958_RS17740, WP_001220237.1, SEEM1958_RS17745, SEEM1958_RS03350, WP_000281718.1, SEEM1958_RS24200, SEEM1958_RS19680, WP_001270913.1, SEEM1958_RS03445, 1235459.3.850.peg, 1235459.3.1160.peg, SEEM1958_RS09690, WP_000428197.1, SEEM1958_RS19960, SEEM1958_RS21320, WP_001241922.1, SEEM1958_RS03455, SEEM1958_RS05115, SEEM1958_RS02915, WP_000207645.1, SEEM1958_RS09135, WP_000132082.1, SEEM1958_RS04945, WP_023219023.1, SEEM1958_RS15480, WP_000125007.1, WP_023219124.1, SEEM1958_RS13205, SEEM1958_RS09140, WP_001234783.1, SEEM1958_RS00525, WP_023217905.1, SEEM1958_RS14600, WP_023219163.1, WP_000068097.1, SEEM1958_RS11520, WP_001173663.1, SEEM1958_RS20555, WP_000224865.1, WP_001119748.1, 1235459.3.2325.peg, 1235459.3.1676_17.peg, SEEM1958_RS20155, SEEM1958_RS17725, SEEM1958_RS24335, WP_001089447.1, 1235459.3.1677_19.peg, SEEM1958_RS06965, WP_000963846.1, 1235459.3.4672_16.peg, SEEM1958_RS17710, SEEM1958_RS23320, SEEM1958_RS20245, WP_000146450.1, SEEM1958_RS00515, SEEM1958_RS05060, SEEM1958_RS07495, SEEM1958_RS08315, SEEM1958_RS05905, SEEM1958_RS05895, SEEM1958_RS05900, SEEM1958_RS08320, SEEM1958_RS21170, 1235459.3.848_10.peg, 1235459.3.849_9.peg, 1235459.3.773_20.peg, SEEM1958_RS09320